Pyrimidine metabolism in Selenomonas artemidis (metagenomic species pangenome msp_0603c)
Subsystem of Gut microbiome atlas model msp_0603c, a genome-scale metabolic model of Selenomonas artemidis (metagenomic species pangenome msp_0603c). It holds 39 reactions.
The model file names no subsystems; reactions are grouped by the subsystem or pathway that their identifiers have in BiGG, VMH, KEGG or MetaCyc, so a group may be only a fragment of its pathway.

1. rxn00107, EC 2.7.4.6
   ATP + 2'-Deoxy-5-hydroxymethylcytidine-5'-diphosphate ⇌ ADP + 2'-Deoxy-5-hydroxymethylcytidine-5'-triphosphate  (cytosol)

2. ATP:nucleoside-diphosphate phosphatransferase (rxn00117), EC 2.7.4.6
   ATP + UDP ⇌ ADP + UTP  (cytosol)

3. UTP:cytidine 5'-phosphotransferase (rxn00368), EC 2.7.1.48
   UTP + Cytidine → UDP + CMP  (cytosol)

4. UTP:ammonia ligase(ADP-forming) (rxn00410), EC 6.3.4.2
   ATP + NH3 + UTP ⇌ ADP + Phosphate + CTP + 2 H+  (cytosol)

5. ATP:nucleoside-diphosphate phosphatransferase (rxn00409), EC 2.7.4.6
   ATP + CDP ⇌ ADP + CTP  (cytosol)

6. UTP:ammonia ligase(ADP-forming) (rxn00412), EC 6.3.4.2
   H2O + ATP + L-Glutamine + UTP → ADP + Phosphate + L-Glutamate + CTP + 2 H+  (cytosol)

7. UTP:uridine 5'-phosphotransferase (rxn00712), EC 2.7.1.48
   UTP + Uridine → UDP + UMP  (cytosol)

8. ATP:nucleoside-phosphate phosphotransferase (rxn00119), EC 2.7.4.4, 2.7.4.14, 2.7.4.22, 2.7.4.-
   ATP + UMP ⇌ ADP + UDP  (cytosol)

9. Uridine 5'-monophosphate phosphohydrolase (rxn00708), EC 3.1.3.5, 3.1.3.5
   H2O + UMP → Phosphate + H+ + Uridine  (cytosol)

10. ATP:uridine 5'-phosphotransferase (rxn00709), EC 2.7.1.48
   ATP + Uridine → ADP + UMP  (cytosol)

11. Orotidine-5'-phosphate carboxy-lyase (rxn00710), EC 4.1.1.23
   H+ + Orotidylic acid ⇌ CO2 + UMP  (cytosol)

12. GTP:uridine 5'-phosphotransferase (rxn00713), EC 2.7.1.48
   GTP + Uridine → GDP + UMP  (cytosol)

13. ITP:uridine 5'-phosphotransferase (rxn00715), EC 2.7.1.48
   ITP + Uridine → IDP + UMP  (cytosol)

14. Uridine:orthophosphate ribosyltransferase (rxn01366), EC 2.4.2.2, 2.4.2.3
   Phosphate + H+ + Uridine ⇌ Uracil + Ribose 1-phosphate  (cytosol)

15. UMP:pyrophosphate phosphoribosyltransferase (rxn00711), EC 2.4.2.9
   Uracil + PRPP → PPi + UMP  (cytosol)

16. deoxyuridine:orthophosphate 2-deoxy-D-ribosyltransferase (rxn01799), EC 2.4.2.1, 2.4.2.4, 2.4.2.23, 2.4.2.2
   Phosphate + H+ + Deoxyuridine ⇌ Uracil + deoxyribose-1-phosphate  (cytosol)

17. Thymidine:orthophosphate deoxyribosyltransferase (rxn01146), EC 2.4.2.4
   Phosphate + H+ + Thymidine ⇌ Thymine + deoxyribose-1-phosphate  (cytosol)

18. Cytidine:orthophosphate alpha-D-ribosyltransferase (rxn01648), EC 2.4.2.2
   Phosphate + H+ + Cytidine ⇌ Cytosine + Ribose 1-phosphate  (cytosol)

19. dGTP:uridine 5'-phosphotransferase (rxn01370), EC 2.7.1.48
   dGTP + Uridine → UMP + dGDP  (cytosol)

20. dUTP:uridine 5'-phosphotransferase (rxn01679), EC 2.7.1.48
   Uridine + dUTP → UMP + dUDP  (cytosol)

21. ATP:dTMP phosphotransferase (rxn01517), EC 2.7.4.4, 2.7.4.9
   ATP + dUMP ⇌ ADP + dUDP  (cytosol)

22. ATP:nucleoside-diphosphate phosphatransferase (rxn01678), EC 2.7.4.6
   ATP + dUDP ⇌ ADP + dUTP  (cytosol)

23. dUTP nucleotidohydrolase (rxn01519), EC 3.6.1.19, 3.6.1.23
   H2O + dUTP → PPi + dUMP  (cytosol)

24. 5'-nucleotidase (dUMP) (rxn01521), EC 3.1.3.5, 3.1.3.5
   H2O + dUMP → Phosphate + H+ + Deoxyuridine  (cytosol)

25. dUTP:cytidine 5'-phosphotransferase (rxn01706), EC 2.7.1.48
   dUTP + Cytidine → CMP + dUDP  (cytosol)

26. Ribonucleotide reductase: UTP (rxn05236), EC 1.17.4.2
   UTP + trdrd → H2O + dUTP + trdox  (cytosol)

27. Cytidine-5'-monophosphate phosphohydrolase (rxn00363), EC 3.1.3.5, 3.1.3.5
   H2O + CMP → Phosphate + H+ + Cytidine  (cytosol)

28. ATP:cytidine 5'-phosphotransferase (rxn00365), EC 2.7.1.48
   ATP + Cytidine → ADP + CMP  (cytosol)

29. GTP:cytidine 5'-phosphotransferase (rxn00369), EC 2.7.1.48
   GTP + Cytidine → GDP + CMP  (cytosol)

30. ITP:cytidine 5'-phosphotransferase (rxn00707), EC 2.7.1.48
   ITP + Cytidine → CMP + IDP  (cytosol)

31. dGTP:cytidine 5'-phosphotransferase (rxn01510), EC 2.7.1.48
   dGTP + Cytidine → CMP + dGDP  (cytosol)

32. ATP:CMP phosphotransferase (rxn00364), EC 2.7.4.14
   ATP + CMP ⇌ ADP + CDP  (cytosol)

33. Carbon-dioxide:L-glutamine amido-ligase (ADP-forming, (rxn00414), EC 6.3.5.5
   H2O + 2 ATP + L-Glutamine + H2CO3 → 2 ADP + Phosphate + L-Glutamate + H+ + Carbamoylphosphate  (cytosol)

34. Carbamoyl-phosphate:L-aspartate carbamoyltransferase (rxn01018), EC 2.1.3.2
   L-Aspartate + Carbamoylphosphate → Phosphate + 2 H+ + N-Carbamoyl-L-aspartate  (cytosol)

35. (S)-Dihydroorotate amidohydrolase (rxn01465), EC 3.5.2.3
   H2O + S-Dihydroorotate ⇌ H+ + N-Carbamoyl-L-aspartate  (cytosol)

36. (S)-Dihydroorotate:(acceptor) oxidoreductase (rxn01361), EC 1.3.1.14, 1.3.99.11, 1.3.3.2
   NADH + H+ + Orotate → NAD + S-Dihydroorotate  (cytosol)

37. Orotidine-5'-phosphate:pyrophosphate phosphoribosyltransferase (rxn01362), EC 2.4.2.10
   PRPP + Orotate → PPi + Orotidylic acid  (cytosol)

38. ATP:dTMP phosphotransferase (rxn01513), EC 2.7.4.12, 2.7.4.9
   ATP + dTMP ⇌ ADP + dTDP  (cytosol)

39. TRDR (rxn05289), EC 1.6.4.5, 1.8.1.9
   NADP + trdrd → NADPH + H+ + trdox  (cytosol)